Aminobenzoate degradation in Salmonella enterica subsp enterica serovar Agona str 08 A 05
Subsystem of AGORA2 Salmonella enterica subsp enterica serovar Agona str 08 A 05, a genome-scale metabolic model of Salmonella enterica subsp enterica serovar Agona str 08 A 05, version 2.01. It holds 9 reactions and 11 genes.

- 4-hydroxybenzoate + proton ⇌ Carbon dioxide + Phenol in the cytosol. 4 hydroxybenzoate carboxy lyase phenol forming, encoded by SA08_RS13210.
- Aryl dialkyl phosphate + Water ⇌ Dialkyl phosphate + proton + Phenol in the cytosol. Aryl dialkyl phosphate hydrolase, encoded by SA08_RS08940 or WP_001079739.1.
- 4-nitrophenyl phosphate(2-) + Water → proton + hydrogenphosphate + 4-Hydroxynitrobenzene, p-Nitrophenol in the cytosol. 4-Nitrophenyl phosphate phosphohydrolase (EC 3.1.3.1, 3.1.3.2, 3.1.3.41), encoded by WP_000217910.1 or WP_000985574.1.
- anthranilate + ATP ⇌ N-Adenylylanthranilate + Diphosphate in the cytosol. ATP:anthranilate N-adenylyltransferase, encoded by SA08_RS26945.
- 4-Aminobenzoate + 2 proton + Nicotinamide adenine dinucleotide phosphate - reduced + O2 → 4-Aminophenol + Carbon dioxide + Water + Nicotinamide adenine dinucleotide phosphate in the cytosol. 4-aminobenzoate,NADPH:oxygen oxidoreductase (1-hydroxylating, decarboxylating), encoded by SA08_RS20720.
- 4-Aminobenzoate + 2 proton + Nicotinamide adenine dinucleotide - reduced + O2 → 4-Aminophenol + Carbon dioxide + Water + Nicotinamide adenine dinucleotide in the cytosol. 4-aminobenzoate,NADH:oxygen oxidoreductase (1-hydroxylating, decarboxylating), encoded by SA08_RS20720.
- Benzamide + Water → benzoate + Ammonium in the cytosol. Acylamide aminohydrolase (EC 3.5.1.4), encoded by SA08_RS25290.
- Dihydrophloroglucinol + Water ⇌ 3-Hydroxy-5-oxohexanoate + proton in the cytosol. Dihydrophloroglucinol hydrolase, encoded by SA08_RS22850 or WP_001098923.1.
- Benzaldehyde cyanohydrin ⇌ Benzaldehyde + hydrogen cyanide in the cytosol. Mandelonitrile benzaldehyde-lyase, encoded by WP_001186148.1.